Tyrosine metabolism in Candidatus Nitrospira defluvii
Subsystem of Path2Models BMID000000141150, a genome-scale metabolic model of Candidatus Nitrospira defluvii. It holds 18 reactions and 11 genes.
The model assigns no subsystems; reactions are grouped by the KEGG pathway of their KEGG reaction, so a group may be only a fragment of its pathway. Arrows are two-way because the pipeline did not curate directions.

reaction | equation | compartment | EC | gene rule | PMID
Homogentisate:oxygen 1,2-oxidoreductase (decyclizing) | H(+) + 4-maleylacetoacetate <=> homogentisate + dioxygen | intracellular | 1.13.11.5 | NIDE3110 or MetaCyc_GI4U_3052_MONOMER | -
4-Hydroxyphenylpyruvate:oxygen oxidoreductase (hydroxylating,decarboxylating) | CO(2) + homogentisate <=> 3-(4-hydroxyphenyl)pyruvate + dioxygen | intracellular | 1.13.11.27 | MetaCyc_GI4U_3051_MONOMER | -
L-tyrosine:2-oxoglutarate aminotransferase | 2-oxoglutarate + L-tyrosine zwitterion <=> 3-(4-hydroxyphenyl)pyruvate + L-glutamate | intracellular | 2.6.1.1, 2.6.1.5, 2.6.1.57, 2.6.1.9 | NIDE2567 or NIDE0420 | -
L-Tyrosine:oxygen oxidoreductase (deaminating) | H(+) + H2O + dioxygen + L-tyrosine zwitterion <=> H(+) + NH4(+) + 3-(4-hydroxyphenyl)pyruvate + hydrogen peroxide | intracellular | 1.4.3.2 | NIDE0420 or NIDE2567 | -
L-tyrosine:pyruvate aminotransferase | pyruvate + L-tyrosine zwitterion <=> 3-(4-hydroxyphenyl)pyruvate + L-alanine zwitterion | intracellular | 2.6.1.58 | NIDE0420 or NIDE2567 | -
L-Normetanephrine:oxygen oxidoreductase (deaminating) (copper-containing) | H2O + dioxygen + L-Normetanephrine <=> NH4(+) + 3-methoxy-4-hydroxyphenylglycolaldehyde + hydrogen peroxide | intracellular | 1.4.3.4 | MetaCyc_GI4U_2544_MONOMER | -
3-Methoxy-4-hydroxyphenylglycolaldehyde:NAD+ oxidoreductase | 2 H(+) + NADH(2-) + vanillylmandelate <=> 3-methoxy-4-hydroxyphenylglycolaldehyde + H2O + NAD(+) | intracellular | 1.2.1.3, 1.2.1.5 | MetaCyc_GI4U_3990_MONOMER | -
L-Metanephrine:oxygen oxidoreductase (deaminating) (flavin-containing) | H(+) + H2O + dioxygen + Metanephrine <=> H(+) + 3-methoxy-4-hydroxyphenylglycolaldehyde + hydrogen peroxide + methylammonium | intracellular | 1.4.3.4 | MetaCyc_GI4U_2544_MONOMER | -
4-[(1R)-1-Hydroxy-2-(methylamino)ethyl]-1,2-benzenediol:oxygen oxidoreductase(deaminating)(flavin-containing) | H2O + R-adrenaline + dioxygen <=> 3,4-dihydroxymandelaldehyde + hydrogen peroxide + methylammonium | intracellular | 1.4.3.4 | MetaCyc_GI4U_2544_MONOMER | -
3,4-Dihydroxymandelaldehyde:NAD+ oxidoreductase | H(+) + H(+) + NADH(2-) + 3,4-dihydroxymandelate <=> 3,4-dihydroxymandelaldehyde + H2O + NAD(+) | intracellular | 1.2.1.3, 1.2.1.5 | MetaCyc_GI4U_3990_MONOMER | -
3,4-dihydroxyphenylethyleneglycol:NAD+ oxidoreductase | 3,4-dihydroxyphenylethyleneglycol + NAD(+) <=> H(+) + NADH(2-) + 3,4-dihydroxymandelaldehyde | intracellular | 1.1.1.1 | MetaCyc_GI4U_2729_MONOMER | -
4-[(1R)-2-Amino-1-hydroxyethyl]-1,2-benzenediol:oxygen oxidoreductase(deaminating)(flavin-containing) | H(+) + H2O + dioxygen + noradrenaline <=> H(+) + NH4(+) + 3,4-dihydroxymandelaldehyde + hydrogen peroxide | intracellular | 1.4.3.4 | MetaCyc_GI4U_2544_MONOMER | -
4-(2-Aminoethyl)-1,2-benzenediol:oxygen oxidoreductase(deaminating)(flavin-containing) | H2O + dopamine + dioxygen <=> 3,4-dihydroxyphenylacetaldehyde + NH4(+) + hydrogen peroxide | intracellular | 1.4.3.21, 1.4.3.4, 1.4.3.6, 1.4.9.2 | MetaCyc_GI4U_2544_MONOMER | -
3,4-Dihydroxyphenylacetaldehyde:NAD+ oxidoreductase | 2 H(+) + NADH(2-) + (3,4-dihydroxyphenyl)acetate <=> 3,4-dihydroxyphenylacetaldehyde + H2O + NAD(+) | intracellular | 1.2.1.29, 1.2.1.3, 1.2.1.5 | MetaCyc_GI4U_3990_MONOMER | -
4-Hydroxyphenylethanol:NAD+ oxidoreductase | H(+) + NADH(2-) + (4-hydroxyphenyl)acetaldehyde <=> 2-(4-hydroxyphenyl)ethanol + NAD(+) | intracellular | 1.1.1.1, 1.1.1.90 | NIDE0023 or MetaCyc_GI4U_2729_MONOMER | -
Succinate-semialdehyde:NAD+ oxidoreductase | 2 H(+) + NADH(2-) + succinate(2-) <=> 4-oxobutanoate + H2O + NAD(+) | intracellular | 1.2.1.16, 1.2.1.24 | - | -
Succinate-semialdehyde:NADP+ oxidoreductase | 2 H(+) + succinate(2-) + NADPH <=> 4-oxobutanoate + H2O + NADP(+) | intracellular | 1.2.1.16, 1.2.1.79 | MetaCyc_GI4U_3898_MONOMER | -
4-fumarylacetoacetate fumarylhydrolase | H2O + 4-fumarylacetoacetate(2-) <=> H(+) + acetoacetate + fumarate(2-) | intracellular | 3.7.1.2 | MetaCyc_GI4U_3053_MONOMER | -

Genes: NIDE3110, MetaCyc_GI4U_3052_MONOMER, NIDE2567, NIDE0420, NIDE0023, MetaCyc_GI4U_2729_MONOMER, MetaCyc_GI4U_3898_MONOMER, MetaCyc_GI4U_3053_MONOMER, MetaCyc_GI4U_3051_MONOMER, MetaCyc_GI4U_3990_MONOMER, MetaCyc_GI4U_2544_MONOMER